Alanine and aspartate metabolism in Escherichia coli DEC4E
Subsystem of AGORA2 Escherichia coli DEC4E, a genome-scale metabolic model of Escherichia coli DEC4E, version 2.01. It holds 14 reactions and 20 genes.

- L-alanine ⇌ D-alanine in the cytosol. Alanine Racemase (EC 5.1.1.1), encoded by 868153.3.1786.peg or 868153.3.4992.peg. Rhea 20252; KEGG R00401; MetaNetX MNXR95693.
- 2 D-alanine + ATP → ADP + D-Alanyl-D-alanine + H+ + phosphate in the cytosol. D-alanine--D-alanine ligase (EC 6.3.2.4), no gene assigned. MetaNetX MNXR614.
- D-alanine + FAD + H2O → FADH2 + Ammonium + Pyruvate in the cytosol. D-Amino acid dehydrogenase (EC 1.4.99.1), encoded by BC73_RS16480 or WP_001266908.1. MetaNetX MNXR82105.
- N-acetyl-L-aspartate(2-) + H2O → Acetate + L-aspartate in the cytosol. N-Acetyl-L-Aspartate Amidohydrolase (EC 3.5.1.15), encoded by BC73_RS13695. MetaNetX MNXR101806.
- L-aspartate + ATP + L-citrulline → AMP + N(omega)-(L-Arginino)succinate + H+ + Diphosphate in the cytosol. Argininosuccinate Synthase (EC 6.3.4.5), encoded by 868153.3.4135_23.peg. Rhea 10935; KEGG R01954; MetaNetX MNXR95949.
- N(omega)-(L-Arginino)succinate ⇌ L-arginine + Fumarate in the cytosol. Argininosuccinate Lyase (EC 4.3.2.1), encoded by 868153.3.1701_25.peg or 868153.3.4944_26.peg. Rhea 24023; KEGG R01086; MetaNetX MNXR95948.
- L-aspartate + ATP + L-glutamine + H2O → AMP + L-asparagine + L-glutamate + H+ + Diphosphate in the cytosol. Asparagine Synthase (Glutamine-Hydrolysing) (EC 6.3.5.4), encoded by 868153.3.805_11.peg. Rhea 12231; KEGG R00578; MetaNetX MNXR96059.
- L-aspartate + ATP + Ammonium ⇌ ADP + L-asparagine + H+ + phosphate in the cytosol. L Aspartate ammonia ligase ADP forming, encoded by BC73_RS07055. MetaNetX MNXR93660.
- L-asparagine + H+ + Hydroxylamine ⇌ L-Aspartylhydroxamate + Ammonium in the cytosol. L-Asparagine:hydroxylamine gamma-aspartyltransferase, encoded by WP_000785835.1.
- L-asparagine + H2O → L-aspartate + Ammonium in the cytosol. L-Asparagine Amidohydrolase / Cyanoamino Acid Metabolism / Nitrogen Metabolism Ec:3.5.1.1 Ec:3.5.1.38, encoded by 868153.3.2432_15.peg or 868153.3.2433_15.peg or 868153.3.3870_15.peg. MetaNetX MNXR81754.
- L-aspartate + ATP + Ammonium → AMP + L-asparagine + H+ + Diphosphate in the cytosol. asparagine synthetase (EC 6.3.1.1), encoded by 868153.3.4806.peg. MetaNetX MNXR81756.
- L-aspartate → Fumarate + Ammonium in the cytosol. L-aspartase (EC 4.3.1.1), encoded by BC73_RS01875 or WP_000069437.1. Rhea 16604; KEGG R00490; MetaNetX MNXR96099.
- 2-Oxoglutarate + L-aspartate ⇌ L-glutamate + Oxaloacetate in the cytosol. Aspartate Transaminase (EC 2.6.1.1), encoded by 868153.3.1120.peg. Rhea 21827; KEGG R00355; MetaNetX MNXR96079.
- threo-3-Hydroxy-L-aspartate ⇌ Ammonium + Oxaloacetate in the cytosol. threo-3-hydroxy-L-aspartate ammonia-lyase, encoded by BC73_RS20315 or WP_000695036.1.

Genes: 868153.3.1786.peg, 868153.3.4992.peg, 868153.3.1701_25.peg, 868153.3.4944_26.peg, 868153.3.4135_23.peg, 868153.3.805_11.peg, 868153.3.4806.peg, BC73_RS07055, BC73_RS01875, WP_000069437.1, 868153.3.1120.peg, BC73_RS16480, WP_001266908.1, WP_000785835.1, BC73_RS13695, BC73_RS20315, WP_000695036.1, 868153.3.2432_15.peg, 868153.3.2433_15.peg, 868153.3.3870_15.peg